AGORA2 Escherichia coli KTE203: Sulfur metabolism
Organism: Escherichia coli KTE203
13 reactions and 22 genes.

reaction | equation | compartment | EC | gene rule | PMID
ACOASL: S-Alkyl-L-cysteine S-oxide alkyl-sulfenate-lyase | S-Alkyl-L-cysteine S-oxide ⇌ 2-aminoacrylic acid + Alkyl sulfenate | cytosol | - | A15G_RS01795 or WP_001369830.1 | -
APSRmq: Adenosine phosphosulfate reductase (Menaquinol) | Menaquinol 8 + Phosphoadenosine phosphosulfate → 2 H+ + Menaquinone 8 + adenosine 3,5-bismonophosphate(4-) + Sulfite | cytosol | 1.8.4.8 | 1181749.3.4009_12.peg | -
SULRi: sulfite reductase (NADPH2) | 5 H+ + 3 NADPH + Sulfite → 3 H2O + Hydrogen sulfide + 3 NADP+ | cytosol | 1.8.1.2 | 1181749.3.4010_14.peg or 1181749.3.4011_15.peg | -
TSULST: Thiosulfate thiol sulfurtransferase | 2 Reduced glutathione + thiosulfate(2-) ⇌ Oxidized glutathione + Hydrogen sulfide + Sulfite | cytosol | - | WP_000144564.1 | -
THSFST: Thiosulfate Sulfurtransferase | hydrogen cyanide + thiosulfate(2-) ⇌ H+ + Sulfite + thiocyanate | cytosol | 2.8.1.1 | A15G_RS20995 | -
H2O2OR: thiol-containing-reductant:hydroperoxide oxidoreductase | 2 Aryl thiol + Hydroperoxide ⇌ H2O + alcohol + Oxidized thiol-containing reductant (R-S-S-R) | cytosol | - | WP_001068682.1 or WP_000152300.1 | -
MPTGPH: S-Methyl-3-phospho-1-thio-D-glycerate phosphohydrolase | H2O + S-Methyl-3-phospho-1-thio-D-glycerate ⇌ H+ + S-Methyl-1-thio-D-glycerate + phosphate | cytosol | - | A15G_RS21195 or WP_000032688.1 | -
SACALDACT: Sulfoacetaldehyde acetyltransferase | phosphate + Sulfoacetaldehyde → Acetyl phosphate + H+ + Sulfite | cytosol | 2.3.3.15 | WP_001285908.1 or A15G_RS14660 | -
SADT2: Sulfate adenyltransferase | ATP + GTP + H2O + sulfate → 5-adenylyl sulfate(2-) + GDP + phosphate + Diphosphate | cytosol | 2.7.7.4 | (WP_000372392.1 or A15G_RS03135) and A15G_RS03140 | -
TAUDO: Taurine dioxygenase | 2-Oxoglutarate + O2 + Taurine → Aminoacetaldehyde + CO2 + H+ + Sulfite + Succinate | cytosol | 1.14.11.17 | A15G_RS14495 | -
TFMO2: FMN-dependent monooxygenase taurine | Reduced FMN + O2 + Taurine → Aminoacetaldehyde + FMN + H2O + H+ + Sulfite | cytosol | - | WP_000055996.1 or A15G_RS11765 | -
PAAMOR: AMP,sulfite:thioredoxin-disulfide oxidoreductase(adenosine-5-phosphosulfate-forming) | H2O + Phosphoadenosine phosphosulfate + Reduced thioredoxin → AMP + 2 H+ + phosphate + Sulfite + Oxidized thioredoxin | cytosol | 1.8.4.10 | A15G_RS03090 and unknown gene | -
TRDRr: Thioredoxin reductase (EC 1.8.1.9) | H+ + NADPH + Oxidized thioredoxin ⇌ NADP+ + Reduced thioredoxin | cytosol | 1.8.1.9 | WP_000537418.1 or A15G_RS12000 | -